Pantothenate and CoA biosynthesis in Yarrowia lipolytica
Subsystem of v4.1.2 (Halion1/dFBA-Y.lipo), a genome-scale metabolic model of Yarrowia lipolytica. It holds 25 reactions and 17 genes.

reaction | equation | compartment | EC | gene rule | PMID
2-aceto-2-hydroxybutanoate synthase | 2-oxobutanoate + H+ + pyruvate => (S)-2-acetyl-2-hydroxybutanoate + CO2 | mitochondrion | 2.2.1.6 | YALI0C00253g or (YALI0C09636g and YALI0C00253g) | 8972574
ketol-acid reductoisomerase (2-aceto-2-hydroxybutanoate) | (S)-2-acetyl-2-hydroxybutanoate + H+ + NADPH => (2R,3R)-2,3-dihydroxy-3-methylpentanoate + NADP(+) | mitochondrion | 1.1.1.86 | YALI0D03135g | 3027658
dihydroxy-acid dehydratase (2,3-dihydroxy-3-methylpentanoate) | (2R,3R)-2,3-dihydroxy-3-methylpentanoate => (S)-3-methyl-2-oxopentanoate + H2O | mitochondrion | 4.2.1.9 | YALI0C23408g | 14576278
isoleucine transaminase | 2-oxoglutarate + L-isoleucine <=> (S)-3-methyl-2-oxopentanoate + L-glutamate | mitochondrion | 2.6.1.42 | YALI0D01265g | 8798704
leucine transaminase | 2-oxoglutarate + L-leucine <=> 4-methyl-2-oxopentanoate + L-glutamate | mitochondrion | 2.6.1.42 | YALI0D01265g | 8798704
valine transaminase, mitochondiral | 2-oxoglutarate + L-valine <=> 3-methyl-2-oxobutanoate + L-glutamate | mitochondrion | 2.6.1.42 | YALI0D01265g | 9748245
3-methyl-2-oxobutanoate hydroxymethyltransferase | 3-methyl-2-oxobutanoate + 5,10-methylenetetrahydrofolate + H2O => 2-dehydropantoate + THF | mitochondrion | 2.1.2.11 | YALI0B18898g | -
2-dehydropantoate 2-reductase | H+ + NADPH + 2-dehydropantoate => (R)-pantoate + NADP(+) | cytoplasm | 1.1.1.169 | YALI0F20900g | -
pantothenate synthase | (R)-pantoate + ATP + beta-alanine => (R)-pantothenate + AMP + diphosphate + H+ | cytoplasm | 6.3.2.1 | YALI0B06006g | -
pantothenate kinase | (R)-pantothenate + ATP => (R)-4'-phosphopantothenic acid + ADP + H+ | cytoplasm | 2.7.1.33 | YALI0D25476g | -
phosphopantothenate-cysteine ligase | (R)-4'-phosphopantothenic acid + CTP + L-cysteine => CMP + diphosphate + H+ + N-[(R)-4-phosphonopantothenoyl]-L-cysteine | cytoplasm | 6.3.2.5 | YALI0C06996g | -
phosphopantothenoylcysteine decarboxylase | H+ + N-[(R)-4-phosphonopantothenoyl]-L-cysteine => CO2 + pantetheine 4'-phosphate | cytoplasm | 4.1.1.36 | (YALI0E06413g and YALI0C06281g) or YALI0E06413g | -
pantetheine-phosphate adenylyltransferase | ATP + H+ + pantetheine 4'-phosphate => 3'-dephospho-CoA + diphosphate | cytoplasm | 2.7.7.3 | YALI0D19426g | 19266201
2-oxo-4-methyl-3-carboxypentanoate decarboxylation | (2S)-2-isopropyl-3-oxosuccinate + H+ => 4-methyl-2-oxopentanoate + CO2 | cytoplasm | 2.6.1.42 | YALI0F19910g | -
leucine transaminase | 2-oxoglutarate + L-leucine <=> 4-methyl-2-oxopentanoate + L-glutamate | cytoplasm | 2.6.1.42 | YALI0F19910g | 9748245
isoleucine transaminase | 2-oxoglutarate + L-isoleucine <=> (S)-3-methyl-2-oxopentanoate + L-glutamate | cytoplasm | 2.6.1.42 | YALI0F19910g | 8798704
valine transaminase | 2-oxoglutarate + L-valine <=> 3-methyl-2-oxobutanoate + L-glutamate | cytoplasm | 2.6.1.42 | YALI0F19910g | 9748245
2-oxo-4-methyl-3-carboxypentanoate decarboxylation | (2S)-2-isopropyl-3-oxosuccinate + H+ => 4-methyl-2-oxopentanoate + CO2 | mitochondrion | 2.6.1.42 | YALI0D01265g | -
acetolactate synthase | H+ + 2 pyruvate => 2-acetyllactic acid + CO2 | mitochondrion | 2.2.1.6 | YALI0C00253g or (YALI0C09636g and YALI0C00253g) | 8972574
acetohydroxy acid isomeroreductase | 2-acetyllactic acid + H+ + NADPH => (R)-2,3-dihydroxy-3-methylbutanoate + NADP(+) | mitochondrion | 1.1.1.86 | YALI0D03135g | 8972574
dihydroxy-acid dehydratase (2,3-dihydroxy-3-methylbutanoate) | (R)-2,3-dihydroxy-3-methylbutanoate => 3-methyl-2-oxobutanoate + H2O | mitochondrion | 4.2.1.9 | YALI0C23408g | 14576278
dephospho-CoA kinase | 3'-dephospho-CoA + ATP => ADP + CoA + H+ | mitochondrion | 2.7.1.24 | YALI0F09625g | -
L-aminoadipate-semialdehyde dehydrogenase (NADPH) | ATP + H+ + L-2-aminoadipate + NADPH => AMP + diphosphate + L-allysine + NADP(+) | cytoplasm | 1.2.1.31, 1.2.1.95, 2.7.8.7 | YALI0E06457g and YALI0E09306g | 3928261
ATP:pantothenate 4'-phosphotransferase | ATP + pantetheine => ADP + H+ + pantetheine 4'-phosphate | cytoplasm | 2.7.1.33 | YALI0D25476g | -
ATP:pantothenate 4'-phosphotransferase | ATP + N-pantothenoylcysteine => ADP + H+ + N-[(R)-4-phosphonopantothenoyl]-L-cysteine | cytoplasm | 2.7.1.33 | YALI0D25476g | -

Genes: YALI0C00253g, YALI0C09636g, YALI0F20900g, YALI0F19910g, YALI0D01265g, YALI0B18898g, YALI0D03135g, YALI0F09625g, YALI0C23408g, YALI0E06457g, YALI0E09306g, YALI0D19426g, YALI0D25476g, YALI0B06006g, YALI0C06996g, YALI0E06413g, YALI0C06281g